Tyrosine metabolism in Roseburia intestinalis
Subsystem of Roseburia intestinalis L1-82 (danielriosgarza/hungerGamesModel), a genome-scale metabolic model of Roseburia intestinalis. It holds 3 reactions and 3 genes.

- NAD+ + Prephenate -> 3-(4-hydroxyphenyl)pyruvate + CO2 + NADH in the cytoplasm. prephenate dehydrogenase (EC 1.3.1.12), encoded by 536231.5.peg.3758.
- 2-Oxoglutarate + L-tyrosine <-> 3-(4-hydroxyphenyl)pyruvate + L-glutamate(1-) in the cytoplasm. Tyrosine Transaminase (EC 2.6.1.1, 2.6.1.5, 2.6.1.57), encoded by 536231.5.peg.108 or 536231.5.peg.2803.
- NADP+ + Prephenate -> 3-(4-hydroxyphenyl)pyruvate + CO2 + NADPH in the cytoplasm. PrephenateNADP+ oxidoreductase(decarboxylating) (EC 1.3.1.13), encoded by 536231.5.peg.3758.